Phospholipid Biosynthesis CL(16:1(9Z)/19:0cycw7/17:0cycw7/17:0cycw7) (SMP0121953, PW123261)

Organism: Pseudomonas aeruginosa
Category: Metabolite Pathway / Metabolic
Propagated by homology from SMP0001643

Summary:
Phospholipids are membrane components in P. aeruginosa. All phospholipids contain sn-glycerol-3-phosphate esterified with fatty acids at the sn-1 and sn-2 positions. The reaction starts from a glycerone phosphate (dihydroxyacetone phosphate) produced in glycolysis. The glycerone phosphate is transformed into an sn-glycerol 3-phosphate (glycerol 3 phosphate) by NADPH-driven glycerol-3-phosphate dehydrogenase. sn-Glycerol 3-phosphate is transformed to a 1-acyl-sn-glycerol 3-phosphate (lysophosphatidic acid). This can be achieved by an sn-glycerol-3-phosphate acyltransferase that interacts either with a long-chain acyl-CoA or with an acyl-[acp]. The 1-acyl-sn-glycerol 3-phosphate is transformed into a 1,2-diacyl-sn-glycerol 3-phosphate (phosphatidic acid) through a 1-acylglycerol-3-phosphate O-acyltransferase. This compound is then converted into a CPD-diacylglycerol through a CTP phosphatidate cytididyltransferase. CPD-diacylglycerol can be transformed either into an L-1-phosphatidylserine or an L-1-phosphatidylglycerol-phosphate through a phosphatidylserine synthase or a phosphatidylglycerophosphate synthase, respectively. The L-1-phosphatidylserine transforms into L-1-phosphatidylethanolamine through a phosphatidylserine decarboxylase. On the other hand, L-1-phosphatidylglycerol-phosphate gets transformed into an L-1-phosphatidyl-glycerol through a phosphatidylglycerophosphatase. These 2 products combine to produce a cardiolipin and an ethanolamine. The L-1 phosphatidyl-glycerol can also interact with cardiolipin synthase resulting in a glycerol and a cardiolipin.

Reactions and transport:
1. Dihydroxyacetone phosphate + Hydrogen Ion + NADPH => NADP + Glycerol 3-phosphate; catalyst: glycerol-3-phosphate dehydrogenase (aerobic); EC 1.1.1.94
2. Palmitoleyl-CoA + Glycerol 3-phosphate => Coenzyme A + LPA(16:1(9Z)/0:0); catalyst: Glycerol-3-phosphate acyltransferase (plsB)
3. LPA(16:1(9Z)/0:0) + acyl-[acp] => a holo-[acyl-carrier protein] + PA(16:1(9Z)/19:0cycw7); EC 2.3.1.51
4. Cytidine triphosphate + Hydrogen Ion + PA(16:1(9Z)/19:0cycw7) => CDP-DG(16:1(9Z)/19:0cycw7) + Pyrophosphate
5. CDP-DG(16:1(9Z)/19:0cycw7) + L-Serine => Cytidine monophosphate + Hydrogen Ion + PS(16:1(9Z)/19:0cycw7)
6. Hydrogen Ion + PS(16:1(9Z)/19:0cycw7) => PE(16:1(9Z)/19:0cycw7) + Carbon dioxide; catalyst: Phosphatidylserine decarboxylase proenzyme (psd)
7. LPA(16:1(9Z)/0:0) + 11,12-Methyleneoctadecanoyl-CoA => Coenzyme A + PA(16:1(9Z)/19:0cycw7)
8. acyl-[acp] + Glycerol 3-phosphate => a holo-[acyl-carrier protein] + LPA(16:1(9Z)/0:0); catalyst: Glycerol-3-phosphate acyltransferase (plsB); EC 2.3.1.15
9. CDP-DG(17:0cycw7/17:0cycw7) + Glycerol 3-phosphate => Cytidine monophosphate + Hydrogen Ion + PGP(17:0cycw7/17:0cycw7); EC 2.7.8.5
10. Water + PGP(17:0cycw7/17:0cycw7) => PG(17:0cycw7/17:0cycw7) + Phosphate; catalyst: phosphatidylglycerophosphatase
11. PG(16:1(9Z)/19:0cycw7) + PG(17:0cycw7/17:0cycw7) => Glycerol + CL(16:1(9Z)/19:0cycw7/17:0cycw7/17:0cycw7); catalyst: cardiolipin synthase (clsA); EC 2.7.8.-
12. PE(16:1(9Z)/19:0cycw7) + PG(17:0cycw7/17:0cycw7) => Ethanolamine + CL(16:1(9Z)/19:0cycw7/17:0cycw7/17:0cycw7)

Linked pathways:
Glycolysis and Pyruvate Dehydrogenase (SMP0000807) via Dihydroxyacetone phosphate

Proteins:
Cardiolipin synthase A (clsA, B7V5T6); acyl-[acp]; Phosphatidylserine decarboxylase proenzyme (psd, A6VD70); Glycerol-3-phosphate acyltransferase (plsB, B7V2U0)

Metabolites:
11,12-Methyleneoctadecanoyl-CoA; CDP-DG(16:1(9Z)/19:0cycw7); CDP-DG(17:0cycw7/17:0cycw7); CL(16:1(9Z)/19:0cycw7/17:0cycw7/17:0cycw7); Carbon dioxide; Coenzyme A; Cytidine monophosphate; Cytidine triphosphate; Dihydroxyacetone phosphate; Ethanolamine; Glycerol; Glycerol 3-phosphate; Hydrogen Ion; L-Serine; LPA(16:1(9Z)/0:0); NADP; NADPH; PA(16:1(9Z)/19:0cycw7); PE(16:1(9Z)/19:0cycw7); PG(16:1(9Z)/19:0cycw7); PG(17:0cycw7/17:0cycw7); PGP(17:0cycw7/17:0cycw7); PS(16:1(9Z)/19:0cycw7); Palmitoleyl-CoA; Phosphate; Pyrophosphate; Water; a holo-[acyl-carrier protein]

References:
PMID 17038190, PMID 28767643, PMID 8654980, PMID 10984043, PMID 19047519